One subsystem of bin_50_metaspades (gzampieri/coco_paper), a genome-scale metabolic model of an organism or community that the file does not name: 95 reactions and 76 genes.
The model file names no subsystems; reactions are grouped by the subsystem or pathway that their identifiers have in BiGG, VMH, KEGG or MetaCyc, so a group may be only a fragment of its pathway.

- (S)-Propane-1,2-diol [extracellular space] <=> (S)-Propane-1,2-diol [cytosol]. S-Propane-1,2-diol facilitated transport, no gene assigned.
- H+ + L-Lactaldehyde + NADH <=> (S)-Propane-1,2-diol + NAD+ in the cytosol. Lacaldehyde reductase (S-propane-1,2-diol forming) (EC 1.1.1.77), encoded by bin_50_metaspades__6_51.
- (S)-Propane-1,2-diol => H2O + Propanal in the cytosol. Propanediol dehydratase (EC 4.2.1.28), no gene assigned.
- H2O + Propanal + Ferredoxin (oxidized form 4:2) => 3 H+ + Propionate (n-C3:0) + Ferredoxin (reduced form 4:2) in the cytosol. Propanal:ferredoxin oxidoreductase, encoded by bin_50_metaspades__34_24.
- Butanal + H2O + Ferredoxin (oxidized form 4:2) <=> Butyrate (n-C4:0) + 3 H+ + Ferredoxin (reduced form 4:2) in the cytosol. Butyraldehyde:ferredoxin oxidoreductase, encoded by bin_50_metaspades__34_24.
- Acetyl-CoA + Butyrate (n-C4:0) => Acetate + Butanoyl-CoA in the cytosol. Acetyl-CoA:butyrate-CoA transferase (EC 2.8.3.8), encoded by bin_50_metaspades__4_86 or bin_50_metaspades__4_87 or (bin_50_metaspades__4_86 and bin_50_metaspades__4_87).
- 2-Oxobutanoate + CoA + Ferredoxin (oxidized form 4:2) <=> CO2 + H+ + Propanoyl-CoA + Ferredoxin (reduced form 4:2) in the cytosol. Pyruvate synthase, encoded by bin_50_metaspades__20_34 and bin_50_metaspades__20_35 and bin_50_metaspades__20_36 and bin_50_metaspades__20_37.
- 4-Methyl-2-oxopentanoate + CoA + Ferredoxin (oxidized form 4:2) <=> CO2 + H+ + Isovaleryl-CoA + Ferredoxin (reduced form 4:2) in the cytosol. 4-methyl-2-oxopentaoate dehydrogenase (ferredoxin), encoded by bin_50_metaspades__20_34 and bin_50_metaspades__20_35 and bin_50_metaspades__20_36 and bin_50_metaspades__20_37.
- 3-Methyl-2-oxobutanoate + CoA + Ferredoxin (oxidized form 4:2) <=> CO2 + H+ + Isobutyryl-CoA + Ferredoxin (reduced form 4:2) in the cytosol. 3-methyl-2-oxobutanoate dehydrogenase (ferredoxin), encoded by bin_50_metaspades__20_34 and bin_50_metaspades__20_35 and bin_50_metaspades__20_36 and bin_50_metaspades__20_37.
- (S)-3-Methyl-2-oxopentanoate + CoA + Ferredoxin (oxidized form 4:2) <=> CO2 + H+ + 2-Methylbutanoyl-CoA + Ferredoxin (reduced form 4:2) in the cytosol. 3-methyl-2-oxopentanoate dehydrogenase (ferredoxin), encoded by bin_50_metaspades__20_34 and bin_50_metaspades__20_35 and bin_50_metaspades__20_36 and bin_50_metaspades__20_37.
- Phosphate + Propanoyl-CoA => CoA + Propanoyl phosphate in the cytosol. Phosphate acetyltransferase (EC 2.3.1.8), no gene assigned.
- ADP + Propanoyl phosphate <=> ATP + Propionate (n-C3:0) in the cytosol. Propionate kinase (EC 2.7.2.15), encoded by bin_50_metaspades__78_3.
- ATP + CoA + Propionate (n-C3:0) => ADP + Phosphate + Propanoyl-CoA in the cytosol. Acetate-CoA ligase (ADP-forming) (EC 6.2.1.13), no gene assigned.
- H+ + NADH + 2-Dehydro-D-gluconate => D-Gluconate + NAD+ in the cytosol. 2-dehydro-D-gluconate reductase (NADH), encoded by bin_50_metaspades__65_14.
- 5-Dehydro-D-gluconate + H+ + NADPH <=> D-Gluconate + NADP+ in the cytosol. 5-dehydro-D-gluconate reductase (EC 1.1.1.69), encoded by bin_50_metaspades__6_8.
- H+ + NADPH + 2-Dehydro-D-gluconate => D-Gluconate + NADP+ in the cytosol. 2-dehydro-D-gluconate reductase (NADPH) (EC 1.1.1.215), encoded by bin_50_metaspades__65_14.
- H2O + 2-Hydroxyhepta-2-4-dienedioate => 2,4-Dihydroxyhept-2-enedioate in the cytosol. 2hh24dd hydratase, encoded by bin_50_metaspades__5_4.
- 2,4-Dihydroxyhept-2-enedioate => Pyruvate + Succinic semialdehyde in the cytosol. 2,4-dihydroxyhept-2-ene-1,7-dioic acid aldolase (EC 4.1.2.52), no gene assigned.
- D-Ribulose 5-phosphate <=> D-Arabinose 5-phosphate in the cytosol. Arabinose-5-phosphate isomerase (EC 5.3.1.13), no gene assigned.
- Arbutin 6-phosphate + H2O => D-Glucose 6-phosphate + Hydroquinone in the cytosol. Arbutin 6-phosphate glucohydrolase (EC 3.2.1.86), encoded by bin_50_metaspades__93_6.
- D-Glucose 1-phosphate <=> D-Glucose 6-phosphate in the cytosol. Phosphoglucomutase (EC 5.4.2.5), encoded by bin_50_metaspades__14_31 or bin_50_metaspades__17_31 or bin_50_metaspades__27_16.
- Acetoacetate + Acetyl-CoA => Acetoacetyl-CoA + Acetate in the cytosol. Acetyl-CoA:acetoacetyl-CoA transferase (EC 2.8.3.8), encoded by bin_50_metaspades__4_86 or bin_50_metaspades__4_87 or (bin_50_metaspades__4_86 and bin_50_metaspades__4_87).
- N-acetylmuramate 6-phosphate + H2O => N-Acetyl-D-glucosamine 6-phosphate + D-Lactate in the cytosol. N-acetylmuramate 6-phosphate hydrolase (EC 4.2.1.126), encoded by bin_50_metaspades__3_31.
- N-Acetyl-D-glucosamine 6-phosphate + H2O => Acetate + D-Glucosamine 6-phosphate in the cytosol. N-acetylglucosamine-6-phosphate deacetylase (EC 3.5.1.25), encoded by bin_50_metaspades__3_29.
- D-Glucosamine 6-phosphate + H2O => D-Fructose 6-phosphate + Ammonium in the cytosol. Glucosamine-6-phosphate deaminase (EC 3.5.99.6), encoded by bin_50_metaspades__3_28.
- D-Mannose 6-phosphate <=> D-Fructose 6-phosphate in the cytosol. Mannose-6-phosphate isomerase (EC 5.3.1.8), encoded by bin_50_metaspades__11_29 or bin_50_metaspades__49_9.
- N-Acetyl-D-mannosamine 6-phosphate <=> N-Acetyl-D-glucosamine 6-phosphate in the cytosol. N-acetylmannosamine 6-phosphate epimerase (EC 5.1.3.9), no gene assigned.
- NAD+ + Butanol <=> Butanal + H+ + NADH in the cytosol. Alcohol dehydrogenase (butanol) (EC 1.1.1, 1.1.1.-), encoded by bin_50_metaspades__6_51.
- H2O + NAD+ + Phenylacetaldehyde <=> 2 H+ + NADH + Phenylacetic acid in the cytosol. Aldehyde dehydrogenase (phenylacetaldehyde, NAD) (EC 1.2.1.5), no gene assigned.
- ATP + CoA + Phenylacetic acid => AMP + Phenylacetyl-CoA + Diphosphate in the cytosol. Phenylacetate-CoA ligase (EC 6.2.1.30), encoded by bin_50_metaspades__48_16.
- Allantoate + 2 H+ + 2 H2O => CO2 + 2 Ammonium + (-)-Ureidoglycolate in the cytosol. Allantoate amidohydrolase (EC 3.5.3.9), no gene assigned.
- N-Acetyl-D-mannosamine + ATP => N-Acetyl-D-mannosamine 6-phosphate + ADP + H+ in the cytosol. N-acetyl-D-mannosamine kinase (EC 2.7.1.60), no gene assigned.
- D Arabinose <=> D-Ribulose in the cytosol. L-fucose isomerase (EC 5.3.1.3), encoded by bin_50_metaspades__1_1.
- L-Arabinose <=> L-Ribulose in the cytosol. L-arabinose isomerase (EC 5.3.1.4), no gene assigned.
- ATP + L-Ribulose => ADP + H+ + L-Ribulose 5-phosphate in the cytosol. L-ribulokinase (L-ribulose) (EC 2.7.1.16), encoded by bin_50_metaspades__19_29.
- L-Ribulose 5-phosphate <=> D-Xylulose 5-phosphate in the cytosol. L-ribulose-phosphate 4-epimerase (EC 5.1.3.4), encoded by bin_50_metaspades__65_1.
- L-Arginine + H2O => L-Citrulline + Ammonium in the cytosol. Arginine deiminase (EC 3.5.3.6), encoded by bin_50_metaspades__15_9.
- H2O + 6pgg c => D-Glucose 6-phosphate + D-Glucose in the cytosol. 6-phospho-beta-glucosidase, encoded by bin_50_metaspades__93_6.
- H2O + Cyclic diguanosine monophosphate => H+ + 5-Phosphoguanylyl(3->5)guanosine in the cytosol. 3,5-cyclic-nucleotide phosphodiesterase, encoded by bin_50_metaspades__15_37 or bin_50_metaspades__20_26 or bin_50_metaspades__22_7 or bin_50_metaspades__26_35 or bin_50_metaspades__59_5.
- Cytidine + H2O => Cytosine + D-Ribose in the cytosol. Cytidine hydrolase (EC 3.2.2.8), encoded by bin_50_metaspades__18_43 or bin_50_metaspades__18_50.
- ATP + D-Ribose => ADP + H+ + Alpha-D-Ribose 5-phosphate in the cytosol. Ribokinase (EC 2.7.1.15), encoded by bin_50_metaspades__51_13.
- Alpha-D-Ribose 1-phosphate <=> Alpha-D-Ribose 5-phosphate in the cytosol. Phosphopentomutase (EC 5.4.2, 5.4.2.2, 5.4.2.7), encoded by bin_50_metaspades__17_31 or bin_50_metaspades__85_7.
- 2-Dehydro-3-deoxy-D-gluconate + ATP => 2-Dehydro-3-deoxy-D-gluconate 6-phosphate + ADP + H+ in the cytosol. 2-dehydro-3-deoxygluconokinase (EC 2.7.1.45), encoded by bin_50_metaspades__72_3.
- ATP + Deoxyribose => 2-Deoxy-D-ribose 5-phosphate + ADP + H+ in the cytosol. Deoxyribokinase (EC 2.7.1.15), no gene assigned.
- 2-Deoxy-D-ribose 5-phosphate => Acetaldehyde + Glyceraldehyde 3-phosphate in the cytosol. Deoxyribose-phosphate aldolase (EC 4.1.2.4), encoded by bin_50_metaspades__11_41 or bin_50_metaspades__51_12.
- Acetaldehyde + H2O + Ferredoxin (oxidized form 4:2) => Acetate + 3 H+ + Ferredoxin (reduced form 4:2) in the cytosol. Acetaldehyde:ferredoxin oxidoreductase, encoded by bin_50_metaspades__34_24.
- D-Tagatose 1,6-biphosphate <=> Dihydroxyacetone phosphate + Glyceraldehyde 3-phosphate in the cytosol. Tagatose-bisphosphate aldolase (EC 4.1.2.40), encoded by bin_50_metaspades__37_15.
- Dihydroxyacetone phosphate + H2O => Dihydroxyacetone + Phosphate in the cytosol. Alkaline phosphatase (EC 3.1.3.2), encoded by bin_50_metaspades__15_1.
- Glycerol 3-phosphate + NADP+ <=> Dihydroxyacetone phosphate + H+ + NADPH in the cytosol. Glycerol-3-phosphate dehydrogenase (NADP) (EC 1.1.1.94), encoded by bin_50_metaspades__8_49.
- L-Rhamnulose 1-phosphate <=> Dihydroxyacetone phosphate + L-Lactaldehyde in the cytosol. Rhamnulose-1-phosphate aldolase (EC 4.1.2.19), no gene assigned.
- 2-Deoxy-D-ribose 1-phosphate <=> 2-Deoxy-D-ribose 5-phosphate in the cytosol. Phosphopentomutase 2 (deoxyribose) (EC 5.4.2.7), encoded by bin_50_metaspades__85_7.
- D-Galactarate => 5-Dehydro-4-deoxy-D-glucarate + H2O in the cytosol. Galactarate dehydratase (EC 4.2.1.42), encoded by bin_50_metaspades__34_31.
- 5-Dehydro-4-deoxy-D-glucarate => 2-Hydroxy-3-oxopropanoate + Pyruvate in the cytosol. 5-dehydro-4-deoxyglucarate aldolase (EC 4.1.2.20), no gene assigned.
- Hydroxypyruvate <=> 2-Hydroxy-3-oxopropanoate in the cytosol. Hydroxypyruvate isomerase (EC 5.3.1.22), encoded by bin_50_metaspades__19_28.
- H2O + Melibiose => D-Galactose + D-Glucose in the cytosol. A-galactosidase (melibiose) (EC 3.2.1.22), encoded by bin_50_metaspades__27_7 or bin_50_metaspades__3_9 or bin_50_metaspades__9_71.
- ATP + D-Galactose <=> ADP + Alpha-D-Galactose 1-phosphate + H+ in the cytosol. Galactokinase (EC 2.7.1.6), encoded by bin_50_metaspades__19_3 or bin_50_metaspades__59_11.
- Alpha-D-Galactose 1-phosphate + UDPglucose <=> D-Glucose 1-phosphate + UDPgalactose in the cytosol. UDPglucose--hexose-1-phosphate uridylyltransferase (EC 2.7.7.12), encoded by bin_50_metaspades__112_4.
- UDPglucose <=> UDPgalactose in the cytosol. UDPglucose 4-epimerase (EC 5.1.3.2), encoded by bin_50_metaspades__3_62 or bin_50_metaspades__84_3 or bin_50_metaspades__96_7.
- Galactitol 1-phosphate + NAD+ <=> H+ + NADH + D-Tagatose 6-phosphate in the cytosol. Galactitol-1-phosphate dehydrogenase (EC 1.1.1.251, 1.1.1.), encoded by bin_50_metaspades__6_43.
- ATP + D-Tagatose 6-phosphate => ADP + H+ + D-Tagatose 1,6-biphosphate in the cytosol. Phosphofructokinase (EC 2.7.1.56), encoded by bin_50_metaspades__37_14 or bin_50_metaspades__37_17.
- ATP + Glycerol => ADP + Glycerol 3-phosphate + H+ in the cytosol. Glycerol kinase (EC 2.7.1.30), encoded by bin_50_metaspades__119_1.
- H+ + Hydroxypyruvate + NADH => (R)-Glycerate + NAD+ in the cytosol. Hydroxypyruvate reductase (NADH) (EC 1.1.1.81), encoded by bin_50_metaspades__106_1 or bin_50_metaspades__65_14 or bin_50_metaspades__6_38.
- H+ + Hydroxypyruvate + NADPH => (R)-Glycerate + NADP+ in the cytosol. Hydroxypyruvate reductase (NADPH) (EC 1.1.1.81), encoded by bin_50_metaspades__65_14.
- Acetyl-CoA + Hexanoate (n-C6:0) => Acetate + Hexanoyl-CoA (n-C6:0CoA) in the cytosol. Acetyl-CoA:hexanoate-CoA transferase (EC 2.8.3.8), encoded by bin_50_metaspades__4_86 or bin_50_metaspades__4_87 or (bin_50_metaspades__4_86 and bin_50_metaspades__4_87).
- Myo-Inositol + NADP+ <=> H+ + NADPH + 2-Inosose in the cytosol. Ketoinositol reductase, encoded by bin_50_metaspades__19_30.
- H2O + Lactose => D-Galactose + D-Glucose in the periplasm. B-galactosidase (EC 3.2.1.23), no gene assigned.
- D-Malate + NAD+ => CO2 + NADH + Pyruvate in the cytosol. Malate decarboxylating oxidoreductase (decarboxylating) (EC 1.1.1.83), encoded by bin_50_metaspades__2_43.
- H2O + Maltoheptaose => D-Glucose + Maltohexaose in the cytosol. Maltodextrin glucosidase (maltoheptaose) (EC 3.2.1.20), encoded by bin_50_metaspades__3_9 or bin_50_metaspades__9_71.
- H2O + Maltohexaose => D-Glucose + Maltopentaose in the cytosol. Maltodextrin glucosidase (maltohexaose) (EC 3.2.1.20), encoded by bin_50_metaspades__3_9 or bin_50_metaspades__9_71.
- H2O + Maltopentaose => D-Glucose + Maltotetraose in the cytosol. Maltodextrin glucosidase (maltopentaose) (EC 3.2.1.74), encoded by bin_50_metaspades__3_9 or bin_50_metaspades__9_71.
- H2O + Maltotetraose => D-Glucose + Maltotriose in the cytosol. Maltodextrin glucosidase (maltotetraose), encoded by bin_50_metaspades__3_9 or bin_50_metaspades__9_71.
- H2O + Maltotriose => D-Glucose + Maltose in the cytosol. Maltodextrin glucosidase (maltotriose) (EC 3.2.1.20), encoded by bin_50_metaspades__3_9 or bin_50_metaspades__9_71.
- Trehalose <=> Maltose in the cytosol. Maltose trehalose isomerase (EC 5.4.99.16), encoded by bin_50_metaspades__9_52.
- Maltotetraose => Maltosyltrehalose in the cytosol. Maltooligosyltrehalose synthase (maltotetraose), encoded by bin_50_metaspades__118_1.
- H2O + Maltosyltrehalose => Maltose + Trehalose in the cytosol. Maltooligosyltrehalose trehalohydrolase (maltosyltrehalose), encoded by bin_50_metaspades__118_3.
- Maltopentaose => Maltotriosyltrehalose in the cytosol. Maltooligosyltrehalose synthase (maltopentaose), encoded by bin_50_metaspades__118_1.
- H2O + Maltotriosyltrehalose => Maltotriose + Trehalose in the cytosol. Maltooligosyltrehalose trehalohydrolase (maltotriosyltrehalose), encoded by bin_50_metaspades__118_3.
- Maltohexaose => Maltotetraosyltrehalose in the cytosol. Maltooligosyltrehalose synthase (maltohexaose), encoded by bin_50_metaspades__118_1.
- H2O + Maltotetraosyltrehalose => Maltotetraose + Trehalose in the cytosol. Maltooligosyltrehalose trehalohydrolase (maltotetraosyltrehalose), encoded by bin_50_metaspades__118_3.
- Maltoheptaose => Maltopentaosyltrehalose in the cytosol. Maltooligosyltrehalose synthase (maltoheptaose), encoded by bin_50_metaspades__118_1.
- H2O + Maltopentaosyltrehalose => Maltopentaose + Trehalose in the cytosol. Maltooligosyltrehalose trehalohydrolase (maltopentaosyltrehalose), encoded by bin_50_metaspades__118_3.
- 2-Oxobutanoate + CoA => Formate + Propanoyl-CoA in the cytosol. 2-Oxobutanoate formate lyase (EC 2.3.1.54), encoded by bin_50_metaspades__19_14 or bin_50_metaspades__51_7 or (bin_50_metaspades__19_14 and bin_50_metaspades__57_10).
- 2-Phosphoglycolate + H2O => Glycolate + Phosphate in the cytosol. Phosphoglycolate phosphatase (EC 3.1.3.18), encoded by bin_50_metaspades__21_36 or bin_50_metaspades__4_84.
- Glycolate + Menaquinone 8 => Glyoxylate + Menaquinol 8 in the cytosol. Glycolate oxidase, encoded by bin_50_metaspades__109_1.
- D-Mannose 1-phosphate <=> D-Mannose 6-phosphate in the cytosol. Phosphomannomutase (EC 5.4.2.8), encoded by bin_50_metaspades__17_31 or bin_50_metaspades__3_38 or bin_50_metaspades__87_6.
- L-Rhamnose <=> L-Rhamnulose in the cytosol. L-rhamnose isomerase (EC 5.3.1.14), no gene assigned.
- ATP + L-Rhamnulose => ADP + H+ + L-Rhamnulose 1-phosphate in the cytosol. Rhamnulokinase (EC 2.7.1.5), no gene assigned.
- H2O + Sucrose => D-Fructose + D-Glucose in the cytosol. Sucrose hydrolyzing enzyme (EC 3.2.1.48), no gene assigned.
- ATP + D-Fructose => ADP + D-Fructose 6-phosphate + H+ in the cytosol. Hexokinase (D-fructose:ATP) (EC 2.7.1.4), encoded by bin_50_metaspades__32_8.
- H2O + Alpha,alpha'-Trehalose 6-phosphate => Phosphate + Trehalose in the cytosol. Trehalose-phosphatase (EC 3.1.3.12), encoded by bin_50_metaspades__64_12.
- H2O + Uridine => D-Ribose + Uracil in the cytosol. Uridine hydrolase (EC 3.2.2.3), encoded by bin_50_metaspades__18_43 or bin_50_metaspades__18_50.
- D-Xylose <=> D-Xylulose in the cytosol. Xylose isomerase (EC 5.3.1.5), no gene assigned.
- ATP + D-Xylulose => ADP + H+ + D-Xylulose 5-phosphate in the cytosol. Xylulokinase (EC 2.7.1.17), encoded by bin_50_metaspades__13_14 or bin_50_metaspades__53_2.
- ATP + L-Xylulose => ADP + H+ + L-Xylulose 5-phosphate in the cytosol. L-xylulokinase (EC 2.7.1.53), no gene assigned.
- L-Xylulose 5-phosphate => L-Ribulose 5-phosphate in the cytosol. L-xylulose 5-phosphate 3-epimerase (EC 5.1.3.22), encoded by bin_50_metaspades__14_51.

Subsystem: Alternate Carbon Metabolism